agita_genomic (mishakula-group/Dechloromonas_agitata_GSM): docosahexaenoate metabolites biosynthesis
Organism: an organism or community that the file does not name
25 reactions and 1 gene.

reaction | equation | compartment | EC | gene rule | PMID
rxn05965_c0: Phosphatidylcholine 2-acylhydrolase | H2O-c0 + Lecithin-c0 <=> H+-c0 + Carboxylic acid-c0 + 2-Lysolecithin | cytosol | 3.1.1.4 | NZ_KI912532_1_2505450_2504419 | -
rxn07256_c0: Plasmenylethanolamine 2-acylhydrolase | H2O-c0 + Plasmenylethanolamine <=> H+-c0 + Carboxylic acid-c0 + 1-Alkenylglycerophosphoethanolamine | cytosol | 3.1.1.4 | NZ_KI912532_1_2505450_2504419 | -
PLA2: Plasmanylcholine 2-acylhydrolase | H2O-c0 + 1-Radyl-2-acyl-sn-glycero-3-phosphocholine <=> H+-c0 + Carboxylic acid-c0 + 1-Alkyl-sn-glycero-3-phosphocholine-c0 | cytosol | 3.1.1.4 | NZ_KI912532_1_2505450_2504419 | -
rxn11977_c0: Plasmenylcholine 2-acylhydrolase | H2O-c0 + Plasmenylcholine <=> H+-c0 + Carboxylic acid-c0 + 1-Alkenylglycerophosphocholine | cytosol | 3.1.1.4 | NZ_KI912532_1_2505450_2504419 | -
rxn06312_c0: Plasmenylcholine 2-acylhydrolase | H2O-c0 + Plasmenylcholine <=> H+-c0 + Alkanate + 1-Alkenylglycerophosphocholine | cytosol | 3.1.1.4 | NZ_KI912532_1_2505450_2504419 | -
rxn09144_c0: Phospholipase A2 (phosphatidate, n-C12:0) (periplasm) | H2O-c0 + 1,2-didodecanoyl-sn-glycerol 3-phosphate-c0 => 2 H+-c0 + ddca + 1-dodecanoyl-sn-glycerol 3-phosphate-c0 | cytosol | 3.1.1.4 | NZ_KI912532_1_2505450_2504419 | -
rxn09145_c0: Phospholipase A2 (phosphatidate, n-C14:0) (periplasm) | H2O-c0 + 1,2-ditetradecanoyl-sn-glycerol 3-phosphate-c0 => 2 H+-c0 + Myristic acid + 1-tetradecanoyl-sn-glycerol 3-phosphate-c0 | cytosol | 3.1.1.4 | NZ_KI912532_1_2505450_2504419 | -
rxn09146_c0: Phospholipase A2 (phosphatidate, n-C14:1) (periplasm) | H2O-c0 + 1,2-ditetradec-7-enoyl-sn-glycerol 3-phosphate-c0 => H+-c0 + tetradecenoate + 1-tetradec-7-enoyl-sn-glycerol 3-phosphate-c0 | cytosol | 3.1.1.4 | NZ_KI912532_1_2505450_2504419 | -
rxn09147_c0: Phospholipase A2 (phosphatidate, n-C16:0) (periplasm) | H2O-c0 + 1,2-dihexadecanoyl-sn-glycerol 3-phosphate-c0 => H+-c0 + Palmitate-c0 + 1-hexadecanoyl-sn-glycerol 3-phosphate-c0 | cytosol | 3.1.1.4 | NZ_KI912532_1_2505450_2504419 | -
rxn09148_c0: Phospholipase A2 (phosphatidate, n-C16:1) (periplasm) | H2O-c0 + 1,2-dihexadec-9-enoyl-sn-glycerol 3-phosphate-c0 => H+-c0 + hexadecenoate + 1-hexadec-9-enoyl-sn-glycerol 3-phosphate-c0 | cytosol | 3.1.1.4 | NZ_KI912532_1_2505450_2504419 | -
rxn09149_c0: Phospholipase A2 (phosphatidate, n-C18:0) (periplasm) | H2O-c0 + 1,2-dioctadecanoyl-sn-glycerol 3-phosphate-c0 => 2 H+-c0 + ocdca-c0 + 1-octadecanoyl-sn-glycerol 3-phosphate-c0 | cytosol | 3.1.1.4 | NZ_KI912532_1_2505450_2504419 | -
rxn09150_c0: Phospholipase A2 (phosphatidate, n-C18:1) (periplasm) | H2O-c0 + 1,2-dioctadec-11-enoyl-sn-glycerol 3-phosphate-c0 => H+-c0 + octadecenoate + 1-octadec-11-enoyl-sn-glycerol 3-phosphate-c0 | cytosol | 3.1.1.4 | NZ_KI912532_1_2505450_2504419 | -
rxn09151_c0: Phospholipase A2 (phosphatidylethanolamine, n-C12:0) (periplasm) | H2O-c0 + phosphatidylethanolamine didodecanoyl => H+-c0 + ddca + 1-Acyl-sn-glycero-3-phosphoethanolamine dodecanoyl | cytosol | 3.1.1.4 | NZ_KI912532_1_2505450_2504419 | -
rxn09152_c0: Phospholipase A2 (phosphatidylethanolamine, n-C14:0) (periplasm) | H2O-c0 + phosphatidylethanolamine ditetradecanoyl => H+-c0 + Myristic acid + 1-Acyl-sn-glycero-3-phosphoethanolamine tetradecanoyl | cytosol | 3.1.1.4 | NZ_KI912532_1_2505450_2504419 | -
rxn09153_c0: Phospholipase A2 (phosphatidylethanolamine, n-C14:1) (periplasm) | H2O-c0 + phosphatidylethanolamine ditetradec-7-enoyl => H+-c0 + tetradecenoate + 1-Acyl-sn-glycero-3-phosphoethanolamine tetradec-7-enoyl | cytosol | 3.1.1.4 | NZ_KI912532_1_2505450_2504419 | -
rxn09154_c0: Phospholipase A2 (phosphatidylethanolamine, n-C16:0) (periplasm) | H2O-c0 + phosphatidylethanolamine dihexadecanoyl-c0 => H+-c0 + Palmitate-c0 + 1-Acyl-sn-glycero-3-phosphoethanolamine hexadecanoyl | cytosol | 3.1.1.4 | NZ_KI912532_1_2505450_2504419 | -
rxn09155_c0: Phospholipase A2 (phosphatidylethanolamine, n-C16:1) (periplasm) | H2O-c0 + phosphatidylethanolamine dihexadec-9enoyl => H+-c0 + hexadecenoate + 1-Acyl-sn-glycero-3-phosphoethanolamine hexadec-9-enoyl | cytosol | 3.1.1.4 | NZ_KI912532_1_2505450_2504419 | -
rxn09157_c0: Phospholipase A2 (phosphatidylethanolamine, n-C18:1) (periplasm) | H2O-c0 + phosphatidylethanolamine dioctadec-11-enoyl => H+-c0 + octadecenoate + L-2-Lysophosphatidylethanolamine | cytosol | 3.1.1.4 | NZ_KI912532_1_2505450_2504419 | -
rxn09158_c0: Phospholipase A2 (phosphatidylglycerol, n-C12:0) (periplasm) | H2O-c0 + Phosphatidylglycerol didodecanoyl => H+-c0 + ddca + 1-Acyl-sn-glycero-3-phosphoglycerol dodecanoyl | cytosol | 3.1.1.4 | NZ_KI912532_1_2505450_2504419 | -
rxn09159_c0: Phospholipase A2 (phosphatidylglycerol, n-C14:0) (periplasm) | H2O-c0 + Phosphatidylglycerol ditetradecanoyl => H+-c0 + Myristic acid + 1-Acyl-sn-glycero-3-phosphoglycerol tetradecanoyl | cytosol | 3.1.1.4 | NZ_KI912532_1_2505450_2504419 | -
rxn09160_c0: Phospholipase A2 (phosphatidylglycerol, n-C14:1) (periplasm) | H2O-c0 + Phosphatidylglycerol ditetradec-7-enoyl => H+-c0 + tetradecenoate + 1-Acyl-sn-glycero-3-phosphoglycerol tetradec-7-enoyl | cytosol | 3.1.1.4 | NZ_KI912532_1_2505450_2504419 | -
rxn09161_c0: Phospholipase A2 (phosphatidylglycerol, n-C16:0) (periplasm) | H2O-c0 + Phosphatidylglycerol dihexadecanoyl-c0 => H+-c0 + Palmitate-c0 + 1-Acyl-sn-glycero-3-phosphoglycerol hexadecanoyl | cytosol | 3.1.1.4 | NZ_KI912532_1_2505450_2504419 | -
rxn09162_c0: Phospholipase A2 (phosphatidylglycerol, n-C16:1) (periplasm) | H2O-c0 + Phosphatidylglycerol dihexadec-9-enoyl-c0 => H+-c0 + hexadecenoate + 1-Acyl-sn-glycero-3-phosphoglycerol hexadec-9-enoyl | cytosol | 3.1.1.4 | NZ_KI912532_1_2505450_2504419 | -
rxn09163_c0: Phospholipase A2 (phosphatidylglycerol, n-C18:0) (periplasm) | H2O-c0 + Phosphatidylglycerol dioctadecanoyl-c0 => H+-c0 + ocdca-c0 + 1-Acyl-sn-glycero-3-phosphoglycerol octadecanoyl | cytosol | 3.1.1.4 | NZ_KI912532_1_2505450_2504419 | -
rxn09164_c0: Phospholipase A2 (phosphatidylglycerol, n-C18:1) (periplasm) | H2O-c0 + Phosphatidylglycerol dioctadec-11-enoyl => H+-c0 + octadecenoate + 1-Acyl-sn-glycero-3-phosphoglycerol octadec-11-enoyl | cytosol | 3.1.1.4 | NZ_KI912532_1_2505450_2504419 | -